One subsystem of AGORA2 Escherichia coli DEC10C, a genome-scale metabolic model of Escherichia coli DEC10C, version 2.01: 36 reactions and 69 genes.

1. L-Citramalyl-CoA hydro-lyase
   (3S)-citramalyl-CoA(5-) <-> Water + itaconyl-CoA(5-)  (cytosol)
   Genes: BD55_RS25945

2. aldehyde dehydrogenase (aminoacetaldehyde, nad[c]), EC 1.2.1.3
   Aminoacetaldehyde + Water + Nicotinamide adenine dinucleotide <-> Glycine + 2 proton + Nicotinamide adenine dinucleotide - reduced  (cytosol)
   Genes: WP_000153502.1 or WP_000183978.1 or WP_000115913.1
   MetaNetX MNXR27865

3. (R)-Acetoin racemase
   (R)-Acetoin <-> (S)-Acetoin  (cytosol)
   Genes: BD55_RS24030 or WP_000816280.1

4. (S)-alpha-hydroxyglutarate dehydrogenase
   Nicotinamide adenine dinucleotide + (S)-2-Hydroxyglutarate <-> 2-Oxoglutarate + proton + Nicotinamide adenine dinucleotide - reduced  (cytosol)
   Genes: WP_001341841.1

5. 2-Oxogluterate synthase, EC 1.2.4.2, 1.8.1.4, 2.3.1.61
   Carbon dioxide + Nicotinamide adenine dinucleotide - reduced + Succinyl-CoA -> 2-Oxoglutarate + Coenzyme A + Nicotinamide adenine dinucleotide  (cytosol)
   Genes: BD55_RS05470 or BD55_RS05475
   MetaNetX MNXR595

6. alcohol dehydrogenase (glycerol), EC 1.1.1.1
   D-Glyceraldehyde + proton + Nicotinamide adenine dinucleotide - reduced <-> Glycerol + Nicotinamide adenine dinucleotide  (cytosol)
   Genes: (BD55_RS10410 or WP_000737339.1 or BD55_RS17060 or BD55_RS11930 or BD55_RS26855 or BD55_RS03245) or WP_001058807.1
   MetaNetX MNXR68334

7. Alcohol Dehydrogenase (L-Lactaldehyde), EC 1.1.1.21, 1.1.1.6
   (S)-lactaldehyde + Nicotinamide adenine dinucleotide -> proton + methylglyoxal + Nicotinamide adenine dinucleotide - reduced  (cytosol)
   Genes: WP_001058807.1
   KEGG R10715; MetaNetX MNXR95715

8. Lactoylglutathione Lyase, EC 4.4.1.5
   Reduced glutathione + methylglyoxal -> (R)-S-lactoylglutathionate(1-)  (cytosol)
   Genes: BD55_RS13015 or WP_001237796.1
   Rhea 19072; KEGG R02530; MetaNetX MNXR100355

9. Hydroxyacylglutathione Hydrolase, EC 3.1.2.6
   Water + (R)-S-lactoylglutathionate(1-) -> Reduced glutathione + proton + D-lactate  (cytosol)
   Genes: WP_001052720.1 or BD55_RS25535
   Rhea 25248; KEGG R01736; MetaNetX MNXR100353

10. D-Lactate dehydrogenase irreversible, EC 1.1.2.4, 1.1.2.5
   2 Ferricytochrome c + D-lactate -> 2 Ferrocytochrome C + 2 proton + Pyruvate  (cytosol)
   Genes: WP_000097369.1 or BD55_RS16315 or BD55_RS11445
   MetaNetX MNXR68632

11. 2-aceto-2-hydroxybutanoate synthase, EC 2.2.1.6
   2-Oxobutanoate + proton + Pyruvate -> (S)-2-Aceto-2-hydroxybutanoate + Carbon dioxide  (cytosol)
   Genes: WP_000168497.1
   MetaNetX MNXR76182

12. 4-hydroxy-2-oxohexanoate pyruvate-lyase (propanal-forming)
   Propanal + Pyruvate <-> 4-Hydroxy-2-oxohexanoate  (cytosol)
   Genes: WP_001013499.1 or BD55_RS03370

13. D-Lactate Dehydrogenase, EC 1.1.1.28
   D-lactate + Nicotinamide adenine dinucleotide <-> proton + Nicotinamide adenine dinucleotide - reduced + Pyruvate  (cytosol)
   Genes: (WP_000097369.1 or BD55_RS16315 or BD55_RS11445) or (BD55_RS16315 or WP_000097369.1 or BD55_RS11445)
   Rhea 16372; KEGG R00704; MetaNetX MNXR101037

14. pyruvate formate lyase, EC 2.3.1.54
   Coenzyme A + Pyruvate -> Acetyl-CoA + Formate  (cytosol)
   Genes: (BD55_RS06405 or BD55_RS27145 or BD55_RS22750) or (BD55_RS06410 or BD55_RS27150 or BD55_RS06810)
   MetaNetX MNXR4175

15. acetaldehyde dehydrogenase (acetylating), EC 1.2.1.10
   Acetaldehyde + Coenzyme A + Nicotinamide adenine dinucleotide <-> Acetyl-CoA + proton + Nicotinamide adenine dinucleotide - reduced  (cytosol)
   Genes: WP_000044328.1 or (BD55_RS10410 or BD55_RS18845)
   MetaNetX MNXR353

16. Acetyl-CoA:carbon-dioxide ligase (ADP-forming), EC 6.4.1.2
   Acetyl-CoA + Carboxybiotin-carboxyl-carrier protein -> Holocarboxylase (biotin covalent bound to Lys residue of apoC) + Malonyl-CoA  (cytosol)
   Genes: BD55_RS01925 and BD55_RS17835
   MetaNetX MNXR48676

17. Pyruvate-flavodoxin oxidoreductase (EC 1.2.7.-), EC 1.2.7.1
   Acetyl-CoA + Carbon dioxide + Reduced ferredoxin <-> Coenzyme A + Oxidized ferredoxin + proton + Pyruvate  (cytosol)
   Genes: BD55_RS11430
   MetaNetX MNXR84837

18. pyruvate oxidase, EC 1.2.2.2
   Water + Pyruvate + Ubiquinone-8 -> Acetate + Carbon dioxide + Ubiquinol-8  (cytosol)
   Genes: BD55_RS06650
   MetaNetX MNXR55841

19. acetate kinase, EC 2.7.2.1
   Acetate + ATP <-> Acetyl phosphate + ADP  (cytosol)
   Genes: (BD55_RS22755 or BD55_RS17735 or WP_000095707.1) or (WP_001297162.1 or BD55_RS22755)
   MetaNetX MNXR390

20. acylphosphatase (2), EC 3.6.1.7
   Acetyl phosphate + Water -> Acetate + proton + hydrogenphosphate  (cytosol)
   Genes: BD55_RS07160
   MetaNetX MNXR461

21. Pyrophosphate:acetate phosphotransferase
   Acetate + Diphosphate -> Acetyl phosphate + hydrogenphosphate  (cytosol)
   Genes: WP_000661649.1 or BD55_RS03210 or BD55_RS04220 or WP_000855357.1
   MetaNetX MNXR8294

22. phosphotransacetylase, EC 2.3.1.8
   Acetyl-CoA + hydrogenphosphate <-> Acetyl phosphate + Coenzyme A  (cytosol)
   Genes: BD55_RS17740 or WP_000086722.1
   MetaNetX MNXR4502

23. pyruvate oxidase, EC 1.2.3.3
   proton + O2 + hydrogenphosphate + Pyruvate -> Acetyl phosphate + Carbon dioxide + Hydrogen peroxide  (cytosol)
   Genes: WP_000815362.1
   MetaNetX MNXR4372

24. Formate-hydrogen lyase, EC 1.2.1.2, 1.12.1.2
   Formate + proton -> Carbon dioxide + Hydrogen  (cytosol)
   MetaNetX MNXR68996

25. D-lactate dehydrogenase, EC 1.1.2.4
   D-lactate + Ubiquinone-8 -> Pyruvate + Ubiquinol-8  (cytosol)
   Genes: WP_000097369.1 or BD55_RS16315 or BD55_RS11445
   MetaNetX MNXR69308

26. Lactaldehyde Dehydrogenase, EC 1.2.1.22
   Water + (S)-lactaldehyde + Nicotinamide adenine dinucleotide -> 2 proton + L-lactate + Nicotinamide adenine dinucleotide - reduced  (cytosol)
   Genes: BD55_RS26860 or BD55_RS25170 or BD55_RS11595
   Rhea 14280; KEGG R01446; MetaNetX MNXR101018

27. S lactate acetaldehyde lyase formate forming
   L-lactate -> Acetaldehyde + Formate  (cytosol)
   Genes: BD55_RS00855

28. L-Lactate dehydrogenase, irreversible
   2 Ferricytochrome c + L-lactate -> 2 Ferrocytochrome C + 2 proton + Pyruvate  (cytosol)
   Genes: BD55_RS26755

29. L-Lactate dehydrogenase (ubiquinone), EC 1.1.2.3
   L-lactate + Ubiquinone-8 -> Pyruvate + Ubiquinol-8  (cytosol)
   Genes: BD55_RS26755
   MetaNetX MNXR55668

30. L-Lactate dehydrogenase (menaquinone), EC 1.1.2.3
   L-lactate + Menaquinone 8 -> Menaquinol 8 + Pyruvate  (cytosol)
   Genes: BD55_RS26755
   MetaNetX MNXR69304

31. Lactaldehyde reductase (glycolaldehyde)
   glycolaldehyde + proton + Nicotinamide adenine dinucleotide - reduced <-> 1,2-Ethanediol + Nicotinamide adenine dinucleotide  (cytosol)
   Genes: WP_000009269.1 or BD55_RS20870 or WP_000013588.1
   MetaNetX MNXR14888

32. Malic Enzyme (NADP), EC 1.1.1.40
   L-malate + Nicotinamide adenine dinucleotide phosphate -> Carbon dioxide + Nicotinamide adenine dinucleotide phosphate - reduced + Pyruvate  (cytosol)
   Genes: WP_000342642.1 or BD55_RS18885
   Rhea 18256; KEGG R00216; MetaNetX MNXR101443

33. Dihydroxyacetone phosphotransferase, EC 2.7.1.121
   glycerone + Phosphoenolpyruvate -> Dihydroxyacetone phosphate + Pyruvate  (cytosol)
   Genes: BD55_RS10185 or BD55_RS10185 or BD55_RS10185 or BD55_RS10190 or BD55_RS10185 or BD55_RS10195
   MetaNetX MNXR1539

34. Methylglyoxal Synthase, EC 4.2.3.3
   Dihydroxyacetone phosphate -> methylglyoxal + hydrogenphosphate  (cytosol)
   Genes: BD55_RS07130 or WP_000424181.1
   Rhea 17940; KEGG R01016; MetaNetX MNXR101551

35. phosphoenolpyruvate carboxylase, EC 4.1.1.31
   Carbon dioxide + Water + Phosphoenolpyruvate -> proton + Oxaloacetate + hydrogenphosphate  (cytosol)
   Genes: WP_001005579.1 or BD55_RS27170

36. Pyrophosphate:oxaloacetate carboxy-lyase (transphosphorylating)
   Oxaloacetate + Diphosphate -> Carbon dioxide + Phosphoenolpyruvate + hydrogenphosphate  (cytosol)
   Genes: BD55_RS21615 or WP_000122080.1
   MetaNetX MNXR6073

Subsystem: Pyruvate metabolism